NAD Metabolism in Bacteroides uniformis ATCC 8492
Subsystem of EMBL GEMs Bacteroides uniformis ATCC 8492, a genome-scale metabolic model of Bacteroides uniformis ATCC 8492. It holds 6 reactions and 4 genes.
The model file names no subsystems; reactions are grouped by the subsystem or pathway that their identifiers have in BiGG, VMH, KEGG or MetaCyc, so a group may be only a fragment of its pathway.

1. Nicotinate-mononucleotide adenylyltransferase, EC 6.3.5.1
   ATP + Deamino-NAD+ + L-Glutamine + H2O => AMP + L-Glutamate + H+ + NAD+ + Diphosphate  (cytosol)
   Genes: QWU49_RS11400 [WP_005826617_1]

2. Nicotinamide ribonucleotide phosphohydrolase, EC 3.1.3.5
   H2O + NMN => Phosphate + N Ribosylnicotinamide C11H15N2O5  (cytosol)
   Genes: surE [WP_005824046_1] or QWU49_RS02170 [WP_016273980_1]

3. Purine nucleoside phosphorylase, EC 2.4.2.1
   Phosphate + N Ribosylnicotinamide C11H15N2O5 <=> H+ + Nicotinamide + Alpha-D-Ribose 1-phosphate  (cytosol)
   Genes: QWU49_RS09735 [WP_005835556_1]

4. Nucleotide phosphatase, EC 2.4.2.1
   H+ + Nicotinate + Alpha-D-Ribose 1-phosphate => Phosphate + Nicotinate D-ribonucleoside  (cytosol)
   Genes: QWU49_RS09735 [WP_005835556_1]

5. Nicotinate D-ribonucleotide synthase (ATP), EC 2.7.1.173
   ATP + Nicotinate D-ribonucleoside => ADP + H+ + Nicotinate D-ribonucleotide  (cytosol)
   Genes: QWU49_RS02170 [WP_016273980_1]

6. 5'-nucleotidase, EC 3.1.3.5
   H2O + Nicotinate D-ribonucleotide => Phosphate + Nicotinate D-ribonucleoside  (cytosol)
   Genes: surE [WP_005824046_1]

Genes: QWU49_RS11400, QWU49_RS02170, surE, QWU49_RS09735